One subsystem of recon (ImNotaGit/MTA), a genome-scale metabolic model of Homo sapiens: 45 reactions and 43 genes.

1. UDP-D-galactose:D-xylose galactosyltransferase, Golgi apparatus
   UDPgalactose + Xyl-L-Ser (protein) => H+ + Gal-Xyl-L-Ser (protein) + UDP  (Golgi apparatus)
   Genes: B4GALT7

2. UDP-D-galactose:galactosylxylose galactosyltransferase, Golgi apparatus, EC 2.4.1.134
   Gal-Xyl-L-Ser (protein) + UDPgalactose => H+ + (Gal)2-Xyl-L-Ser (protein) + UDP  (Golgi apparatus)
   Genes: B3GALT6

3. UDP-D-glucuronate:galactosylgalactosylxylose glucuronosyltransferase, Golgi apparatus
   (Gal)2-Xyl-L-Ser (protein) + UDP-D-glucuronate => chondroitin sulfate/heparan sulfate linkage region (GlcA-(Gal)2-Xyl-L-Ser (protein)) + H+ + UDP  (Golgi apparatus)
   Genes: (B3GAT1) or (B3GAT2) or (B3GAT1) or (B3GAT3)

4. alpha-N-acetylglucosaminyltransferase I, Golgi apparatus
   chondroitin sulfate/heparan sulfate linkage region (GlcA-(Gal)2-Xyl-L-Ser (protein)) + UDP-N-acetyl-D-glucosamine => H+ + heparan sulfate, precursor 1 + UDP  (Golgi apparatus)
   Genes: (EXTL3) or (EXTL2)

5. heparan glucuronyltransferase II
   heparan sulfate, precursor 1 + UDP-D-glucuronate => H+ + heparan sulfate, precursor 2 + UDP  (Golgi apparatus)
   Genes: (EXT1 and EXT2) or (EXT1 and EXT2)

6. alpha-N-acetylglucosaminyltransferase II
   heparan sulfate, precursor 2 + UDP-N-acetyl-D-glucosamine => H+ + heparan sulfate, precursor 3 + UDP  (Golgi apparatus)
   Genes: (EXT1 and EXT2) or (EXTL3) or (EXT1 and EXT2) or (EXTL1)

7. heparan glucuronyltransferase II
   heparan sulfate, precursor 3 + UDP-D-glucuronate => H+ + heparan sulfate, precursor 4 + UDP  (Golgi apparatus)
   Genes: (EXT1 and EXT2) or (EXT1 and EXT2)

8. alpha-N-acetylglucosaminyltransferase II
   heparan sulfate, precursor 4 + UDP-N-acetyl-D-glucosamine => H+ + heparan sulfate, precursor 5 + UDP  (Golgi apparatus)
   Genes: (EXT1 and EXT2) or (EXTL3) or (EXT1 and EXT2) or (EXTL1)

9. heparan glucuronyltransferase II
   heparan sulfate, precursor 5 + UDP-D-glucuronate => H+ + heparan sulfate, precursor 6 + UDP  (Golgi apparatus)
   Genes: (EXT1 and EXT2) or (EXT1 and EXT2)

10. alpha-N-acetylglucosaminyltransferase II
   heparan sulfate, precursor 6 + UDP-N-acetyl-D-glucosamine => H+ + heparan sulfate, precursor 7 + UDP  (Golgi apparatus)
   Genes: (EXT1 and EXT2) or (EXTL3) or (EXT1 and EXT2) or (EXTL1)

11. heparan glucuronyltransferase II
   heparan sulfate, precursor 7 + UDP-D-glucuronate => H+ + heparan sulfate, precursor 8 + UDP  (Golgi apparatus)
   Genes: (EXT1 and EXT2) or (EXT1 and EXT2)

12. alpha-N-acetylglucosaminyltransferase II
   heparan sulfate, precursor 8 + UDP-N-acetyl-D-glucosamine => H+ + heparan sulfate, precursor 9 + UDP  (Golgi apparatus)
   Genes: (EXT1 and EXT2) or (EXTL3) or (EXT1 and EXT2) or (EXTL1)

13. GlcNAc N-deacetylase / N-sulfotransferase
   4 H2O + heparan sulfate, precursor 9 + 4 3'-Phosphoadenylyl sulfate => 4 Acetate + 4 H+ + heparan sulfate, precursor 10 + 4 Adenosine 3',5'-bisphosphate  (Golgi apparatus)
   Genes: (NDST4) or (NDST1) or (NDST3) or (NDST2)

14. heparosan-N-sulfate-glucuronate 5-epimerase
   heparan sulfate, precursor 10 => heparan sulfate, precursor 11  (Golgi apparatus)
   Genes: GLCE

15. uronyl 2-sulfotransferase, Golgi
   heparan sulfate, precursor 11 + 2 3'-Phosphoadenylyl sulfate => 2 H+ + heparan sulfate, precursor 12 + 2 Adenosine 3',5'-bisphosphate  (Golgi apparatus)
   Genes: HS2ST1

16. heparan sulfate 6-sulfotransferase, Golgi apparatus
   heparan sulfate, precursor 12 + 3 3'-Phosphoadenylyl sulfate => 3 H+ + heparan sulfate, precursor 13 + 3 Adenosine 3',5'-bisphosphate  (Golgi apparatus)
   Genes: (HS6ST3) or (HS6ST1) or (HS6ST2) or (HS6ST2)

17. heparin-glucosamine 3-O-sulfotransferase
   heparan sulfate, precursor 13 + 3'-Phosphoadenylyl sulfate => H+ + heparan sulfate, precursor 14 + Adenosine 3',5'-bisphosphate  (Golgi apparatus)
   Genes: (HS3ST1) or (HS3ST4) or (HS3ST5)

18. heparin-glucosamine 3-O-sulfotransferase
   heparan sulfate, precursor 14 + 3'-Phosphoadenylyl sulfate => H+ + heparan sulfate, precursor 15 + Adenosine 3',5'-bisphosphate  (Golgi apparatus)
   Genes: (HS3ST2) or (HS3ST4) or (HS3ST5)

19. heparin-glucosamine 3-O-sulfotransferase
   heparan sulfate, precursor 15 + 3'-Phosphoadenylyl sulfate => H+ + heparan sulfate proteoglycan + Adenosine 3',5'-bisphosphate  (Golgi apparatus)
   Genes: (HS3ST4) or (9952.1) or (HS3ST3A1) or (HS3ST3B1) or (9954.1) or (HS3ST6)

20. UDPGal-chondroitin acetylgalactosaminyltransferase I, Golgi
   chondroitin sulfate/heparan sulfate linkage region (GlcA-(Gal)2-Xyl-L-Ser (protein)) + UDP-N-acetyl-D-galactosamine => chondroitin sulfate precursor (GalNAc-GlcA-(Gal)2-Xyl-L-Ser (protein)) + H+ + UDP  (Golgi apparatus)
   Genes: (CSGALNACT1) or (CSGALNACT2)

21. chondroitin 4-sulfotransferase, Golgi apparatus
   chondroitin sulfate precursor (GalNAc-GlcA-(Gal)2-Xyl-L-Ser (protein)) + 2 3'-Phosphoadenylyl sulfate => chondroitin sulfate A (GalNAc4S-GlcA), B (IdoA2S-GalNAc4S), and E (GalNAc4,6diS-GlcA), precursor 1 + 2 H+ + 2 Adenosine 3',5'-bisphosphate  (Golgi apparatus)
   Genes: (CHST12) or (CHST13) or (CHST11) or (CHST14)

22. chondroitin glucuronyltransferase II, Golgi apparatus
   chondroitin sulfate A (GalNAc4S-GlcA), B (IdoA2S-GalNAc4S), and E (GalNAc4,6diS-GlcA), precursor 1 + UDP-D-glucuronate => chondroitin sulfate A (GalNAc4S-GlcA) and B (IdoA2S-GalNAc4S), precursor 2 + H+ + UDP  (Golgi apparatus)
   Genes: (CHPF2) or (CHSY3) or (CHPF) and (CHSY1)

23. uridine diphosphoacetylgalactosamine-chondroitin acetylgalactosaminyltransferase II, Golgi
   chondroitin sulfate A (GalNAc4S-GlcA) and B (IdoA2S-GalNAc4S), precursor 2 + UDP-N-acetyl-D-glucosamine => chondroitin sulfate A (GalNAc4S-GlcA) and B (IdoA2S-GalNAc4S), precursor 3 + H+ + UDP  (Golgi apparatus)
   Genes: (CSGALNACT1) or (CHPF) and (CHSY1) or (CSGALNACT2) or (CHSY3)

24. chondroitin-glucuronate 5-epimerase
   chondroitin sulfate A (GalNAc4S-GlcA) and B (IdoA2S-GalNAc4S), precursor 3 => chondroitin sulfate B (IdoA2S-GalNAc4S), precursor 4  (Golgi apparatus)

25. chondroitin 4-sulfotransferase, Golgi apparatus
   chondroitin sulfate B (IdoA2S-GalNAc4S), precursor 4 + 3'-Phosphoadenylyl sulfate => chondroitin sulfate B (IdoA2S-GalNAc4s), precursor 5 + H+ + Adenosine 3',5'-bisphosphate  (Golgi apparatus)
   Genes: (CHST13) or (CHST14) or (CHST11) or (CHST12)

26. uronyl 2-sulfotransferase, Golgi
   chondroitin sulfate B (IdoA2S-GalNAc4s), precursor 5 + 3'-Phosphoadenylyl sulfate => chondroitin sulfate B / dermatan sulfate (IdoA2S-GalNAc4S) proteoglycan + H+ + Adenosine 3',5'-bisphosphate  (Golgi apparatus)
   Genes: UST

27. chondroitin 4-sulfotransferase, Golgi apparatus
   chondroitin sulfate A (GalNAc4S-GlcA) and B (IdoA2S-GalNAc4S), precursor 3 + 3'-Phosphoadenylyl sulfate => chondroitin sulfate A (GalNAc4S-GlcA) proteoglycan + H+ + Adenosine 3',5'-bisphosphate  (Golgi apparatus)
   Genes: (CHST12) or (CHST13) or (CHST11) or (CHST14)

28. chondroitin 6-sulfotransferase, Golgi apparatus
   chondroitin sulfate A (GalNAc4S-GlcA), B (IdoA2S-GalNAc4S), and E (GalNAc4,6diS-GlcA), precursor 1 + 2 3'-Phosphoadenylyl sulfate => chondroitin sulfate E (GalNAc4,6diS-GlcA), precursor 2 + 2 H+ + 2 Adenosine 3',5'-bisphosphate  (Golgi apparatus)
   Genes: CHST7

29. chondroitin glucuronyltransferase II, Golgi apparatus
   chondroitin sulfate E (GalNAc4,6diS-GlcA), precursor 2 + UDP-D-glucuronate => chondroitin sulfate E (GalNAc4,6diS-GlcA), precursor 3 + H+ + UDP  (Golgi apparatus)
   Genes: (CHPF2) or (CHSY3) or (CHPF) and (CHSY1)

30. uridine diphosphoacetylgalactosamine-chondroitin acetylgalactosaminyltransferase II, Golgi
   chondroitin sulfate E (GalNAc4,6diS-GlcA), precursor 3 + UDP-N-acetyl-D-glucosamine => chondroitin sulfate E (GalNAc4,6diS-GlcA), precursor 4 + H+ + UDP  (Golgi apparatus)
   Genes: (CSGALNACT1) or (CHPF) and (CHSY1) or (CSGALNACT2) or (CHSY3)

31. chondroitin 6-sulfotransferase, Golgi apparatus
   chondroitin sulfate E (GalNAc4,6diS-GlcA), precursor 4 + 3'-Phosphoadenylyl sulfate => chondroitin sulfate E (GalNAc4,6diS-GlcA), precursor 5b + H+ + Adenosine 3',5'-bisphosphate  (Golgi apparatus)
   Genes: (CHST3) or (CHST7)

32. chondroitin 4-sulfotransferase, Golgi apparatus
   chondroitin sulfate E (GalNAc4,6diS-GlcA), precursor 5b + 3'-Phosphoadenylyl sulfate => chondroitin sulfate E (GalNAc4,6diS-GlcA) proteoglycan + H+ + Adenosine 3',5'-bisphosphate  (Golgi apparatus)

33. chondroitin 4-sulfotransferase, Golgi apparatus
   chondroitin sulfate E (GalNAc4,6diS-GlcA), precursor 4 + 3'-Phosphoadenylyl sulfate => chondroitin sulfate E (GalNAc4,6diS-GlcA), precursor 5a + H+ + Adenosine 3',5'-bisphosphate  (Golgi apparatus)
   Genes: (CHST12) or (CHST13) or (CHST11) or (CHST14)

34. chondroitin 6-sulfotransferase, Golgi apparatus
   chondroitin sulfate E (GalNAc4,6diS-GlcA), precursor 5a + 3'-Phosphoadenylyl sulfate => chondroitin sulfate E (GalNAc4,6diS-GlcA) proteoglycan + H+ + Adenosine 3',5'-bisphosphate  (Golgi apparatus)
   Genes: CHST7

35. chondroitin 6-sulfotransferase, Golgi apparatus
   chondroitin sulfate precursor (GalNAc-GlcA-(Gal)2-Xyl-L-Ser (protein)) + 2 3'-Phosphoadenylyl sulfate => chondroitin sulfate C (GalNAc6S-GlcA) and D (GlcNAc6S-GlcA2S), precursor 1 + 2 H+ + 2 Adenosine 3',5'-bisphosphate  (Golgi apparatus)
   Genes: (CHST3) or (CHST7)

36. chondroitin 2-sulfotransferase, Golgi
   chondroitin sulfate C (GalNAc6S-GlcA) and D (GlcNAc6S-GlcA2S), precursor 1 + 3'-Phosphoadenylyl sulfate => chondroitin sulfate D (GlcNAc6S-GlcA2S) precursor 2 + H+ + Adenosine 3',5'-bisphosphate  (Golgi apparatus)
   Genes: UST

37. chondroitin glucuronyltransferase II, Golgi apparatus
   chondroitin sulfate D (GlcNAc6S-GlcA2S) precursor 2 + UDP-D-glucuronate => chondroitin sulfate D (GlcNAc6S-GlcA2S), precursor 3 + H+ + UDP  (Golgi apparatus)
   Genes: (CHPF2) or (CHSY3) or (CHPF) and (CHSY1)

38. uridine diphosphoacetylgalactosamine-chondroitin acetylgalactosaminyltransferase II, Golgi
   chondroitin sulfate D (GlcNAc6S-GlcA2S), precursor 3 + UDP-N-acetyl-D-glucosamine => chondroitin sulfate D (GlcNAc6S-GlcA2S), precursor 4 + H+ + UDP  (Golgi apparatus)
   Genes: (CSGALNACT1) or (CHPF) and (CHSY1) or (CSGALNACT2) or (CHSY3)

39. chondroitin 6-sulfotransferase, Golgi apparatus
   chondroitin sulfate D (GlcNAc6S-GlcA2S), precursor 4 + 3'-Phosphoadenylyl sulfate => chondroitin sulfate D (GlcNAc6S-GlcA2S), precursor 5 + H+ + Adenosine 3',5'-bisphosphate  (Golgi apparatus)
   Genes: (CHST3) or (CHST7)

40. chondroitin 2-sulfotransferase, Golgi
   chondroitin sulfate D (GlcNAc6S-GlcA2S), precursor 5 + 3'-Phosphoadenylyl sulfate => chondroitin sulfate D (GlcNAc6S-GlcA2S) proteoglycan + H+ + Adenosine 3',5'-bisphosphate  (Golgi apparatus)
   Genes: UST

41. chondroitin 4-sulfotransferase, Golgi apparatus
   chondroitin sulfate C (GalNAc6S-GlcA) and D (GlcNAc6S-GlcA2S), precursor 1 + 2 3'-Phosphoadenylyl sulfate => chondroitin sulfate E (GalNAc4,6diS-GlcA), precursor 2 + 2 H+ + 2 Adenosine 3',5'-bisphosphate  (Golgi apparatus)

42. chondroitin glucuronyltransferase II, Golgi apparatus
   chondroitin sulfate C (GalNAc6S-GlcA) and D (GlcNAc6S-GlcA2S), precursor 1 + UDP-D-glucuronate => chondroitin sulfate C (GalNAc6S-GlcA), precursor 2 + H+ + UDP  (Golgi apparatus)
   Genes: (CHPF2) or (CHSY3) or (CHPF) and (CHSY1)

43. uridine diphosphoacetylgalactosamine-chondroitin acetylgalactosaminyltransferase II, Golgi
   chondroitin sulfate C (GalNAc6S-GlcA), precursor 2 + UDP-N-acetyl-D-glucosamine => chondroitin sulfate C (GalNAc6S-GlcA), precursor 3 + H+ + UDP  (Golgi apparatus)
   Genes: (CSGALNACT1) or (CHPF) and (CHSY1) or (CSGALNACT2) or (CHSY3)

44. chondroitin 6-sulfotransferase, Golgi apparatus
   chondroitin sulfate C (GalNAc6S-GlcA), precursor 3 + 3'-Phosphoadenylyl sulfate => chondroitin sulfate C (GalNAc6S-GlcA) proteoglycan + H+ + Adenosine 3',5'-bisphosphate  (Golgi apparatus)
   Genes: (CHST3) or (CHST7)

45. UDP-xylose:protein xylosyltransferase, endoplasmic reticulum
   protein-linked serine residue (glycosaminoglycan attachment site) + UDP-D-xylose => H+ + UDP + Xyl-L-Ser (protein)  (endoplasmic reticulum)
   Genes: (XYLT1) or (XYLT2)

Genes: CSGALNACT1, CHPF, CHSY1, CSGALNACT2, CHSY3, UST, CHPF2, CHST3, CHST7, EXT1, EXT2, EXTL3, EXTL1, EXTL2, HS6ST3, HS6ST1, HS6ST2, NDST4, NDST1, NDST3, NDST2, CHST12, CHST13, CHST11, CHST14, B4GALT7, XYLT1, XYLT2, HS2ST1, GLCE, B3GAT1, B3GAT2, B3GAT3, HS3ST4, 9952.1, HS3ST3A1, HS3ST3B1, 9954.1, HS3ST6, HS3ST2, HS3ST5, B3GALT6, HS3ST1

Subsystem: Chondroitin / heparan sulfate biosynthesis